iCN718 strain model 509170.6: GLY transport
Organism: Acinetobacter baumannii strain 509170.6
3 reactions.

1. Glycine transport via ABC system (GLYabc)
   ATP C10H12N5O13P3 [cytosol] + Glycine [extracellular space] + H2O [cytosol] → ADP C10H12N5O10P2 [cytosol] + Glycine [cytosol] + H+ [cytosol] + Phosphate [cytosol]

2. Glycine reversible transport via proton symport (GLYt2r)
   Glycine [extracellular space] + H+ [extracellular space] → Glycine [cytosol] + H+ [cytosol]

3. Glycine transport via sodium symport (GLYt4)
   Glycine [extracellular space] + Sodium [extracellular space] → Glycine [cytosol] + Sodium [cytosol]